De Novo Triacylglycerol Biosynthesis TG(22:0/18:3(6Z,9Z,12Z)/22:1(13Z)) (PW171351)

Organism: Rattus norvegicus
Category: Metabolic
Propagated by homology from PW020713

Summary:
A triglyceride (TG, triacylglycerol, TAG, or triacylglyceride) is an ester derived from glycerol and three fatty acids. Triglycerides are the main constituents of body fat in humans and other animals, as well as vegetable fat. They are also present in the blood to enable the bidirectional transference of adipose fat and blood glucose from the liver, and are a major component of human skin oils. (Wikipedia) De novo biosynthesis of triglycerides is also known as the phosphatidic acid pathway, and it is mainly associated with the liver and adipose tissue. All membrane-localized enzymes are coloured dark green in the image. First, dihydroxyacetone phosphate (or glycerone phosphate) from glycolysis is used by the cytosolic enzyme glycerol-3-phosphate dehydrogenase [NAD(+)] to synthesize sn-glycerol 3-phosphate. Second, the mitochondrial outer membrane enzyme glycerol-3-phosphate acyltransferase esterifies an acyl-group to the sn-1 position of sn-glycerol 3-phosphate to form 1-acyl-sn-glycerol 3-phosphate (lysophosphatidic acid or LPA). The next three steps are localized to the endoplasmic reticulum membrane. The enzyme 1-acyl-sn-glycerol-3-phosphate acyltransferase converts LPA into phosphatidic acid (1,2-diacyl-sn-glycerol 3-phosphate) by esterifying an acyl-group to the sn-2 position of the glycerol backbone. Next, magnesium-dependent phosphatidate phosphatase catalyzes the conversion of phosphatidic acid into diacylglycerol. Last, the enzyme diacylglycerol O-acyltransferase synthesizes triacylglycerol from diacylglycerol and a fatty acyl-CoA.

Reactions among these elements:
1. Dihydroxyacetone phosphate + NADH => Glycerol 3-phosphate + NAD; catalyst: Glycerol-3-phosphate dehydrogenase [NAD(+)], cytoplasmic
2. Docosanoyl-CoA + Glycerol 3-phosphate => Coenzyme A + LysoPA(22:0/0:0); catalyst: Glycerol-3-phosphate acyltransferase (Gpat2)
3. LysoPA(22:0/0:0) + γ-Linolenoyl-CoA => Coenzyme A + PA(22:0/18:3(6Z,9Z,12Z)); catalyst: 1-Acyl-sn-glycerol-3-phosphate acyltransferase
4. PA(22:0/18:3(6Z,9Z,12Z)) + Water => DG(22:0/18:3(6Z,9Z,12Z)/0:0) + Phosphate; catalyst: Phosphatidate phosphatase
5. DG(22:0/18:3(6Z,9Z,12Z)/0:0) + Erucoyl-CoA => TG(22:0/18:3(6Z,9Z,12Z)/22:1(13Z)) + Coenzyme A; catalyst: Diacylglycerol O-acyltransferase

Proteins:
Glycerol-3-phosphate dehydrogenase [NAD(+)], cytoplasmic (Gpd1, Q5I0F4)

Metabolites:
Coenzyme A; DG(22:0/18:3(6Z,9Z,12Z)/0:0); Dihydroxyacetone phosphate; Docosanoyl-CoA; Erucoyl-CoA; Glycerol 3-phosphate; Hydrogen Ion; LysoPA(22:0/0:0); NAD; NADH; PA(22:0/18:3(6Z,9Z,12Z)); Phosphate; TG(22:0/18:3(6Z,9Z,12Z)/22:1(13Z)); Water; γ-Linolenoyl-CoA